DL (cumbof/muODE): L-arginine biosynthesis II (acetyl cycle)
Organism: an organism or community that the file does not name
10 reactions and 10 genes.

- H2O + 2 ATP + L-Glutamine + H2CO3 => Phosphate + 2 H+ + 2 ADP + L-Glutamate + Carbamoylphosphate in the cytosol. hydrogen-carbonate:L-glutamine amido-ligase (ADP-forming, carbamate-phosphorylating) (EC 6.3.5.5), encoded by CP102280_1_1171 and CP102280_1_1172.
- L-Glutamate + Acetyl-CoA => H+ + CoA + N-Acetyl-L-glutamate in the cytosol. Acetyl-CoA:L-glutamate N-acetyltransferase (EC 2.3.1.1), encoded by CP102280_1_1614 or CP102280_1_1812.
- ATP + N-Acetyl-L-glutamate <=> ADP + n-acetylglutamyl-phosphate in the cytosol. ATP:N-acetyl-L-glutamate 5-phosphotransferase (EC 2.7.2.8), encoded by CP102280_1_1811.
- Phosphate + NADP + 2-Acetamido-5-oxopentanoate <=> H+ + NADPH + n-acetylglutamyl-phosphate in the cytosol. N-acetyl-L-glutamate-5-semialdehyde:NADP+ 5-oxidoreductase (phosphrylating) (EC 1.2.1.38), encoded by CP102280_1_1814.
- L-Glutamate + N-Acetylornithine => N-Acetyl-L-glutamate + Ornithine in the cytosol. N2-Acetyl-L-ornithine:L-glutamate N-acetyltransferase (EC 2.3.1.35), encoded by CP102280_1_1812.
- Carbamoylphosphate + Ornithine => Phosphate + H+ + Citrulline in the cytosol. Carbamoyl-phosphate:L-ornithine carbamoyltransferase (EC 2.1.3.3), encoded by CP102280_1_2471.
- ATP + L-Aspartate + Citrulline => PPi + 2 H+ + AMP + L-Argininosuccinate in the cytosol. L-Citrulline:L-aspartate ligase (AMP-forming) (EC 6.3.4.5), encoded by CP102280_1_1818.
- L-Argininosuccinate <=> Fumarate + L-Arginine in the cytosol. 2-(Nomega-L-arginino)succinate arginine-lyase (fumarate-forming) (EC 4.3.2.1), encoded by CP102280_1_1614.
- 2-Oxoglutarate + N-Acetylornithine <=> L-Glutamate + 2-Acetamido-5-oxopentanoate in the cytosol. N2-Acetyl-L-ornithine:2-oxoglutarate aminotransferase (EC 2.6.1.11), encoded by CP102280_1_1451 or CP102280_1_1810.
- 2 ATP + NH3 + H2CO3 => Phosphate + 2 H+ + 2 ADP + Carbamoylphosphate in the cytosol. rxn07456 (EC 6.3.5.5), encoded by CP102280_1_1171 and CP102280_1_1172.